One subsystem of iCBI665 (TrinhLab/ctherm-gem), a genome-scale metabolic model of an organism or community that the file does not name: 8 reactions and 12 genes.
The model file names no subsystems; reactions are grouped by the subsystem or pathway that their identifiers have in BiGG, VMH, KEGG or MetaCyc, so a group may be only a fragment of its pathway.

1. L arogenate hydro lyase decarboxylating L phenylalanine forming, EC 4.2.1.51, 4.2.1.91
   H+ + Pretyrosine => H2O + CO2 + L-Phenylalanine  (cytosol_0)
   Genes: CLO1313_RS14905_CDS_1

2. 5 O 1 Carboxyvinyl 3 phosphoshikimate phosphate lyase chorismate forming, EC 4.2.3.5
   5-O--1-Carboxyvinyl-3-phosphoshikimate => Phosphate + Chorismate  (cytosol_0)
   Genes: CLO1313_RS07535_CDS_1

3. Phosphoenolpyruvate D erythrose 4 phosphate C 1 carboxyvinyltransferase phosphate hydrolysing 2 carboxy 2 oxoethyl forming, EC 2.5.1.54
   H2O + Phosphoenolpyruvate + D-Erythrose4-phosphate => Phosphate + DAHP  (cytosol_0)
   Genes: CLO1313_RS12505_CDS_1 or CLO1313_RS06795_CDS_1

4. L serine hydro lyase adding 1 C indol 3 ylglycerol 3 phosphate L tryptophan and glyceraldehyde 3 phosphate forming, EC 4.2.1.20
   L-Serine + Indoleglycerol phosphate => H2O + L-Tryptophan + Glyceraldehyde3-phosphate  (cytosol_0)
   Genes: CLO1313_RS04305_CDS_1 or CLO1313_RS04300_CDS_1 or CLO1313_RS05330_CDS_1

5. 3 Dehydroquinate hydro lyase, EC 4.2.1.10
   5-Dehydroquinate => H2O + 3-Dehydroshikimate  (cytosol_0)
   Genes: CLO1313_RS06945_CDS_1

6. Shikimate NADP plus 3 oxidoreductase, EC 1.1.1.25, 1.1.1.282
   NADPH + H+ + 3-Dehydroshikimate => NADP + Shikimate  (cytosol_0)
   Genes: CLO1313_RS06920_CDS_1

7. ATP shikimate 3 phosphotransferase, EC 2.7.1.71
   ATP + Shikimate => ADP + H+ + 3-phosphoshikimate  (cytosol_0)
   Genes: CLO1313_RS00360_CDS_1 or CLO1313_RS07540_CDS_1

8. N 5 Phospho beta D ribosylanthranilate ketol isomerase, EC 5.3.1.24
   N-5-phosphoribosyl-anthranilate => 1-(2-carboxyphenylamino)-1-deoxyribulose 5-phosphate  (cytosol_0)
   Genes: CLO1313_RS06835_CDS_1

Genes: CLO1313_RS14905_CDS_1, CLO1313_RS07535_CDS_1, CLO1313_RS12505_CDS_1, CLO1313_RS06795_CDS_1, CLO1313_RS06920_CDS_1, CLO1313_RS04305_CDS_1, CLO1313_RS04300_CDS_1, CLO1313_RS05330_CDS_1, CLO1313_RS06945_CDS_1, CLO1313_RS06835_CDS_1, CLO1313_RS00360_CDS_1, CLO1313_RS07540_CDS_1

Subsystem: Phenylalanine, tyrosine and tryptophan biosynthesis